One subsystem of esiliculosus (AuReMe/aureme_docker), a genome-scale metabolic model of an organism or community that the file does not name: 4 reactions and 8 genes.
The model file names no subsystems; reactions are grouped by the subsystem or pathway that their identifiers have in BiGG, VMH, KEGG or MetaCyc, so a group may be only a fragment of its pathway.

reaction | equation | compartment | EC | gene rule | PMID
fatty aldehyde dehydrogenase | a 2-methyl branched 2,3,4-saturated fatty aldehyde + H2O + NAD+ → 2 H+ + NADH + a 2-methyl branched 2,3,4-saturated fatty acid | cytosol | - | - | -
RXN66-483 | coenzyme A + ATP + a 2-methyl branched 2,3,4-saturated fatty acid → AMP + diphosphate + a 2-methyl branched 2,3,4-saturated fatty acyl-CoA | cytosol | - | Ec-03_003710 or Ec-01_001560 or Ec-02_006430 or Ec-12_008720 | -
3-methyl-branched fatty acyl-CoA ligase | a 3-methyl-branched 2,3,4-saturated fatty acid + ATP + coenzyme A → a 3-methyl-branched 2,3,4-saturated fatty acyl-CoA + diphosphate + AMP | cytosol | - | Ec-03_003710 or Ec-01_001560 or Ec-02_006430 or Ec-12_008720 | -
3-methyl-branched fatty acyl-CoA 2-hydroxylase | oxygen + a 3-methyl-branched 2,3,4-saturated fatty acyl-CoA + 2-oxoglutarate → succinate + a 2-hydroxy-3-methyl-branched 2,3,4-saturated fatty acyl-CoA + CO2 | cytosol | - | Ec-22_003660 or Ec-23_003040 or Ec-01_001740 or Ec-01_011990 | -

Genes: Ec-22_003660, Ec-23_003040, Ec-01_001740, Ec-01_011990, Ec-03_003710, Ec-01_001560, Ec-02_006430, Ec-12_008720

Subsystem: fatty acid alpha-oxidation II